Cysteine Metabolism in an organism or community that the file does not name
Subsystem of E. coli iJR904 (bioasp/meneco-pp), a genome-scale metabolic model of an organism or community that the file does not name. It holds 10 reactions.
The model file names no subsystems; reactions are grouped by the subsystem or pathway that their identifiers have in BiGG, VMH, KEGG or MetaCyc, so a group may be only a fragment of its pathway.

1. Alanyl aminopeptidase (cys-gly), EC 3.4.11.1, 3.4.11.2, 3.4.11.23
   Cys Gly C5H10N2O3S + H2O => cys-L + Glycine  (cytosol)

2. Cysteine Desulfhydrase, EC 4.4.1.1, 4.4.1.28, 4.4.1.8
   cys-L + H2O => Pyruvate + Hydrogen sulfide + Ammonium  (cytosol)

3. Cysteine synthase, EC 2.5.1.47, 2.5.1.65
   O-Acetyl-L-serine + Hydrogen sulfide => Acetate + H+ + cys-L  (cytosol)

4. L-cysteine sulfinic acid desulfurase, EC 4.1.1.12, 4.4.1.1
   3-Sulfino-L-alanine + 2 H+ => ala-L + Sulfur dioxide  (cytosol)

5. 3-mercaptopyruvate sulfurtransferase, EC 2.8.1.2
   Hydrogen cyanide + Mercaptopyruvate => Pyruvate + Thiocyanate + H+  (cytosol)

6. Sulfate adenyltransferase, EC 2.7.7.4
   ATP C10H12N5O13P3 + GTP C10H12N5O14P3 + H2O + Sulfate => Diphosphate + Phosphate + GDP C10H12N5O11P2 + Adenosine 5'-phosphosulfate  (cytosol)

7. Adenylyl-sulfate kinase, EC 2.7.1.25
   Adenosine 5'-phosphosulfate + ATP C10H12N5O13P3 => ADP C10H12N5O10P2 + H+ + 3'-Phosphoadenylyl sulfate  (cytosol)

8. Phosphoadenylyl-sulfate reductase (thioredoxin), EC 1.8.4.8
   3'-Phosphoadenylyl sulfate + Reduced thioredoxin => Sulfite + 2 H+ + Oxidized thioredoxin + Adenosine 3',5'-bisphosphate  (cytosol)

9. Phosphoadenylyl-sulfate reductase (glutaredoxin), EC 1.8.4.8
   Glutaredoxin (reduced) + 3'-Phosphoadenylyl sulfate => Sulfite + 2 H+ + Adenosine 3',5'-bisphosphate + Glutaredoxin (oxidized)  (cytosol)

10. Serine O-acetyltransferase, EC 2.3.1.30
   Acetyl-CoA + ser-L <=> O-Acetyl-L-serine + CoA  (cytosol)